Path2Models BMID000000141208: Steroid degradation
Organism: Salmonella heidelberg (strain SL476)
6 reactions.
The model assigns no subsystems; reactions are grouped by the KEGG pathway of their KEGG reaction, so a group may be only a fragment of its pathway. Arrows are two-way because the pipeline did not curate directions.

1. 4,5:9,10-diseco-3-hydroxy-5,9,17-trioxoandrosta-1(10),2-diene-4-oate hydrolase ( (2Z,4Z)-2-hydroxyhexa-2,4-dienoate-forming) (MNXR61251_i), EC 3.7.1.17
   H2O + 3-Hydroxy-5,9,17-trioxo-4,5:9,10-disecoandrosta-1(10),2-dien-4-oate <-> H(+) + 2-Hydroxy-cis-hex-2,4-dienoate + 9,17-dioxo-1,2,3,4,10,19-hexanorandrostan-5-oate  (intracellular)
   KEGG R09883

2. 3,4-Dihydroxy-9,10-secoandrosta-1,3,5(10)-triene-9,17-dione:oxygen 4,5-oxidoreductase (decyclizing) (MNXR56775_i), EC 1.13.11.25
   H(+) + 3-Hydroxy-5,9,17-trioxo-4,5:9,10-disecoandrosta-1(10),2-dien-4-oate <-> 3,4-dihydroxy-9,10-secoandrosta-1,3,5(10)-triene-9,17-dione + dioxygen  (intracellular)
   KEGG R04597

3. 3-hydroxy-9,10-secoandrosta-1,3,5(10)-triene-9,17-dione,FMNH2:oxygen oxidoreductase (MNXR61233_i), EC 1.14.14.12
   H(+) + H2O + 3,4-dihydroxy-9,10-secoandrosta-1,3,5(10)-triene-9,17-dione + flavin mononucleotide <-> FMNH2 + dioxygen + 3-hydroxy-9,10-secoandrosta-1,3,5(10)-triene-9,17-dione  (intracellular)
   KEGG R09819

4. R09885 (MNXR19078_i)
   3-hydroxy-9,10-secoandrosta-1,3,5(10)-triene-9,17-dione <-> 9alpha-hydroxyandrosta-1,4-diene-3,17-dione  (intracellular)
   KEGG R09885

5. androsta-1,4-diene-3,17-dione,NADH:oxygen oxidoreductase (9alpha-hydroxylating) (MNXR19062_i), EC 1.14.13.142
   H2O + 9alpha-hydroxyandrosta-1,4-diene-3,17-dione + NAD(+) <-> H(+) + NADH(2-) + androsta-1,4-diene-3,17-dione + dioxygen  (intracellular)
   KEGG R09860

6. androstenedione:acceptor Delta1-oxidoreductase (MNXR58216_i), EC 1.3.99.4
   androstenedione + an oxidized electron acceptor <-> AH2 + androsta-1,4-diene-3,17-dione  (intracellular)
   KEGG R09884